One subsystem of SRR9205695.asm1 (Gibbons-Lab/2021_microbiome_course_data), a genome-scale metabolic model of an organism or community that the file does not name: 18 reactions and 16 genes.
The model file names no subsystems; reactions are grouped by the subsystem or pathway that their identifiers have in BiGG, VMH, KEGG or MetaCyc, so a group may be only a fragment of its pathway.

reaction | equation | compartment | EC | gene rule | PMID
3-deoxy-D-arabino-heptulosonate 7-phosphate synthetase | D-Erythrose 4-phosphate + H2O + Phosphoenolpyruvate -> 2-Dehydro-3-deoxy-D-arabino-heptonate 7-phosphate + Phosphate | cytosol | 2.5.1.54 | k141_39_241 | -
3-dehydroquinate synthase | 2-Dehydro-3-deoxy-D-arabino-heptonate 7-phosphate -> 3-Dehydroquinate + Phosphate | cytosol | 4.2.3.4 | k141_61_41 | -
3-dehydroquinate dehydratase, irreversible | 3-Dehydroquinate -> 3-Dehydroshikimate + H2O | cytosol | 4.2.1.10 | k141_16_56 or k141_39_320 or k141_61_41 | -
Shikimate dehydrogenase | 3-Dehydroshikimate + H+ + NADPH <-> NADP+ + Shikimate | cytosol | 1.1.1.25, 1.1.1.282 | k141_37_40 or k141_61_41 | -
Shikimate kinase | ATP + Shikimate -> ADP + H+ + Shikimate 5-phosphate | cytosol | 2.7.1.71 | k141_26_95 or k141_61_41 | -
3-phosphoshikimate 1-carboxyvinyltransferase | Phosphoenolpyruvate + Shikimate 5-phosphate <-> 5-O-(1-Carboxyvinyl)-3-phosphoshikimate + Phosphate | cytosol | 2.5.1.19 | k141_16_18 or k141_61_41 | -
Chorismate synthase | 5-O-(1-Carboxyvinyl)-3-phosphoshikimate -> Chorismate + Phosphate | cytosol | 4.2.3.5 | k141_16_17 | -
Chorismate mutase | Chorismate -> Prephenate | cytosol | 5.4.99.5 | k141_39_241 or k141_39_242 | -
Prephenate dehydrogenase | NAD+ + Prephenate -> 3-(4-Hydroxyphenyl)pyruvate + CO2 + NADH | cytosol | 1.3.1.12 | k141_15_11 or k141_16_18 | -
Tyrosine transaminase | 2-Oxoglutarate + L-Tyrosine <-> 3-(4-Hydroxyphenyl)pyruvate + L-Glutamate | cytosol | 2.6.1.1, 2.6.1.5, 2.6.1.57, 2.6.1.9 | k141_27_30 or k141_4_157 or k141_52_24 or k141_52_40 | -
Phenylalanine transaminase | 2-Oxoglutarate + L-Phenylalanine <-> L-Glutamate + Phenylpyruvate | cytosol | 2.6.1.1, 2.6.1.5, 2.6.1.57, 2.6.1.9 | k141_27_30 or k141_4_157 or k141_52_24 or k141_52_40 | -
Prephenate dehydratase | H+ + Prephenate -> CO2 + H2O + Phenylpyruvate | cytosol | 4.2.1.51, 4.2.1.91 | k141_39_242 | -
Anthranilate phosphoribosyltransferase | Anthranilate + 5-Phospho-alpha-D-ribose 1-diphosphate -> Diphosphate + N-(5-Phospho-D-ribosyl)anthranilate | cytosol | 2.4.2.18 | - | -
Phosphoribosylanthranilate isomerase (irreversible) | N-(5-Phospho-D-ribosyl)anthranilate -> 1-(2-Carboxyphenylamino)-1-deoxy-D-ribulose 5-phosphate | cytosol | 5.3.1.24 | - | -
Indole-3-glycerol-phosphate synthase | 1-(2-Carboxyphenylamino)-1-deoxy-D-ribulose 5-phosphate + H+ -> C'-(3-Indolyl)-glycerol 3-phosphate + CO2 + H2O | cytosol | 4.1.1.48 | - | -
Tryptophan synthase (indoleglycerol phosphate) | C'-(3-Indolyl)-glycerol 3-phosphate + L-Serine -> Glyceraldehyde 3-phosphate + H2O + L-Tryptophan | cytosol | 4.2.1.20 | - | -
Tryptophanase (L-tryptophan) | H2O + L-Tryptophan <-> Indole + Ammonium + Pyruvate | cytosol | 4.1.99.1 | k141_39_435 | -
Tryptophan synthase (indole) | Indole + L-Serine -> H2O + L-Tryptophan | cytosol | 4.2.1.122, 4.2.1.20 | k141_37_68 | -

Genes: k141_39_241, k141_39_242, k141_16_17, k141_61_41, k141_16_56, k141_39_320, k141_27_30, k141_4_157, k141_52_24, k141_52_40, k141_15_11, k141_16_18, k141_37_40, k141_26_95, k141_39_435, k141_37_68

Subsystem: Tyrosine, Tryptophan, and Phenylalanine Metabolism